Inositol phosphate metabolism in Aciduliprofundum boonei (strain DSM 19572 / T469)
Subsystem of Path2Models BMID000000141963, a genome-scale metabolic model of Aciduliprofundum boonei (strain DSM 19572 / T469). It holds 4 reactions and 4 genes.
The model assigns no subsystems; reactions are grouped by the KEGG pathway of their KEGG reaction, so a group may be only a fragment of its pathway. Arrows are two-way because the pipeline did not curate directions.

reaction | equation | compartment | EC | gene rule | PMID
MNXR5115_i: D-glyceraldehyde-3-phosphate aldose-ketose-isomerase | glycerone phosphate ⇌ D-glyceraldehyde 3-phosphate | intracellular | 5.3.1.1 | tpiA or MetaCyc_GJNL_526_MONOMER | -
MNXR3546_i: 1D-myo-Inositol 3-phosphate phosphohydrolase | H2O + 1D-myo-inositol 3-phosphate(2-) ⇌ myo-inositol + phosphate | intracellular | 3.1.3.25 | ABOO_RS00420 | -
MNXR3547_i: 1D-myo-Inositol 4-phosphate phosphohydrolase | H2O + 1D-myo-inositol 4-phosphate(2-) ⇌ myo-inositol + phosphate | intracellular | 3.1.3.25 | ABOO_RS00420 | -
MNXR3542_i: 1D-myo-Inositol 1-phosphate phosphohydrolase | H2O + 1D-myo-inositol 1-phosphate(2-) ⇌ myo-inositol + phosphate | intracellular | 3.1.3.25 | ABOO_RS00420 or MetaCyc_GJNL_82_MONOMER | -